One subsystem of S. cerevisiae genome-scale model (biosustain/cameo), a genome-scale metabolic model of Saccharomyces cerevisiae S288C: 16 reactions and 9 genes.

- 4-methyl-2-oxopentanoate_C6H10O3 + glutamate_C5H9NO4 <=> 2-oxoglutarate_C5H6O5 + L-leucine_C6H13NO2 in the mitochondrion. Branched-chain-amino-acid aminotransferase, mitochondrial (EC 2.6.1.42), encoded by BAT1 [YHR208W].
- 3-methyl-2-oxopentanoate_C6H10O3 + glutamate_C5H9NO4 <=> 2-oxoglutarate_C5H6O5 + L-isoleucine_C6H13NO2 in the mitochondrion. Branched-chain-amino-acid aminotransferase, mitochondrial (EC 2.6.1.42), encoded by BAT1 [YHR208W].
- 3-methyl-2-oxopentanoate_C6H10O3 + L-glutamate_C5H9NO4 <=> 2-oxoglutarate_C5H6O5 + L-isoleucine_C6H13NO2 in the cytoplasm. Branched-chain-amino-acid aminotransferase, cytosolic (EC 2.6.1.42), encoded by BAT2 [YJR148W].
- (R)-3-methyl-2-oxobutanoate_C5H8O3 + L-glutamate_C5H9NO4 <=> 2-oxoglutarate_C5H6O5 + L-valine_C5H11NO2 in the cytoplasm. Branched-chain-amino-acid aminotransferase, cytosolic (EC 2.6.1.42), encoded by BAT2 [YJR148W].
- 4-methyl-2-oxopentanoate_C6H10O3 + L-glutamate_C5H9NO4 <=> 2-oxoglutarate_C5H6O5 + L-leucine_C6H13NO2 in the cytoplasm. Branched-chain-amino-acid aminotransferase, cytosolic (EC 2.6.1.42), encoded by BAT2 [YJR148W].
- 2-oxobutanoate_C4H6O3 + pyruvate_C3H4O3 => CO2_CO2 + acetohydroxybutyrate_C6H10O4 in the mitochondrion. Acetolactate synthase catalytic subunit, mitochondrial (EC 2.2.1.6), encoded by ILV2 [YMR108W] and ILV6 [YCL009C].
- NADPH_C21H30N7O17P3 + acetohydroxybutyrate_C6H10O4 => (2R,3R)-2,3-dihydroxy-3-methylpentanoate_C6H12O4 + NADP(+)_C21H28N7O17P3 in the mitochondrion. Ketol-acid reductoisomerase, mitochondrial (EC 1.1.1.86), encoded by ILV5 [YLR355C].
- (2R,3R)-2,3-dihydroxy-3-methylpentanoate_C6H12O4 => 3-methyl-2-oxopentanoate_C6H10O3 in the mitochondrion. Dihydroxy-acid dehydratase, mitochondrial (EC 4.2.1.9), encoded by ILV3 [YJR016C].
- 2 pyruvate_C3H4O3 => 2-acetolactate_C5H8O4 + CO2_CO2 in the mitochondrion. Acetolactate synthase catalytic subunit, mitochondrial (EC 2.2.1.6), encoded by ILV2 [YMR108W] and ILV6 [YCL009C].
- 2-acetolactate_C5H8O4 + NADPH_C21H30N7O17P3 => (R)-3-hydroxy-3-methyl-2-oxobutanoate_C5H8O4 + NADP(+)_C21H28N7O17P3 in the mitochondrion. Ketol-acid reductoisomerase, mitochondrial (EC 1.1.1.86), encoded by ILV5 [YLR355C].
- (R)-3-hydroxy-3-methyl-2-oxobutanoate_C5H8O4 => (R)-3-methyl-2-oxobutanoate_C5H8O3 in the mitochondrion. Dihydroxy-acid dehydratase, mitochondrial (EC 4.2.1.9), encoded by ILV3 [YJR016C].
- (R)-3-methyl-2-oxobutanoate_C5H8O3 + acetyl-CoA_C23H38N7O17P3S => 2-isopropylmalate_C7H12O5 + coenzyme A_C21H36N7O16P3S in the mitochondrion. 2-isopropylmalate synthase (EC 2.3.3.13), encoded by LEU4 [YNL104C].
- (R)-2,3-dihydroxy-3-methylbutanoate_C5H10O4 => 3-methyl-2-oxobutanoate_C5H8O3 in the mitochondrion. Dihydroxy-acid dehydratase, mitochondrial (EC 4.2.1.9), encoded by ILV3 [YJR016C].
- 3-isopropylmalate_C7H12O5 <=> 2-isopropylmalate_C7H12O5 in the cytoplasm. 3-isopropylmalate dehydratase (EC 4.2.1.33), encoded by LEU1 [YGL009C].
- 2-isopropylmaleate_C7H10O4 <=> 2-isopropylmalate_C7H12O5 in the cytoplasm. 3-isopropylmalate dehydratase (EC 4.2.1.33), encoded by LEU1 [YGL009C].
- 2-isopropylmalate_C7H12O5 + NAD(+)_C21H27N7O14P2 => 4-methyl-2-oxopentanoate_C6H10O3 + CO2_CO2 + NADH_C21H29N7O14P2 in the cytoplasm. 3-isopropylmalate dehydrogenase (EC 1.1.1.85), encoded by LEU2 [YCL018W].

Genes: BAT1, BAT2, ILV2, ILV6, ILV3, ILV5, LEU1, LEU2, LEU4

Subsystem: Branched chain amino acid metabolism (valine, leucine, and isoleucine)